Cysteine and methionine metabolism in Mycoplasma hyopneumoniae (strain 232)
Subsystem of Path2Models BMID000000140567, a genome-scale metabolic model of Mycoplasma hyopneumoniae (strain 232). It holds 5 reactions and 8 genes.
The model assigns no subsystems; reactions are grouped by the KEGG pathway of their KEGG reaction, so a group may be only a fragment of its pathway. Arrows are two-way because the pipeline did not curate directions.

1. Methylthioadenosine methylthioribohydrolase, EC 3.2.2.16, 3.2.2.9
   adenine + 5-S-methyl-5-thio-alpha-D-ribofuranose <-> 5'-S-methyl-5'-thioadenosine + H2O  (intracellular)
   Genes: mhp473 or MetaCyc_GH8B_498_MONOMER

2. ATP:L-methionine S-adenosyltransferase, EC 2.5.1.6
   H2O + ATP + L-methionine zwitterion <-> diphosphate(3-) + S-adenosyl-L-methionine + phosphate  (intracellular)
   Genes: mhp450 or MetaCyc_GH8B_473_MONOMER

3. S-Adenosyl-L-methionine:DNA (cytosine-5-)-methyltransferase, EC 2.1.1.37
   H(+) + a DNA 5-methylcytosine + S-adenosyl-L-homocysteine <-> DNA-Cytosines + S-adenosyl-L-methionine  (intracellular)
   Genes: mhp633 or MetaCyc_GH8B_658_MONOMER

4. S-Adenosyl-L-homocysteine homocysteinylribohydrolase, EC 3.2.2.9
   adenine + S-(5-deoxy-D-ribos-5-yl)-L-homocysteine zwitterion <-> S-adenosyl-L-homocysteine + H2O  (intracellular)
   Genes: mhp473

5. 3-Mercaptolactate:NAD+ oxidoreductase, EC 1.1.1.27
   H(+) + NADH(2-) + 3-mercaptopyruvate <-> NAD(+) + 3-Mercaptolactate  (intracellular)
   Genes: mhp245 or mhp469

Genes: mhp473, MetaCyc_GH8B_498_MONOMER, mhp450, MetaCyc_GH8B_473_MONOMER, mhp633, MetaCyc_GH8B_658_MONOMER, mhp245, mhp469